Metabolic pathways - Lysinibacillus sp. 2017 (part 7 of 7)
KEGG pathway lyz01100
Organism: Lysinibacillus sp. 2017 (Prokaryotes > Bacteria > Bacilli > Lysinibacillus)
The steps and any description are KEGG's general ones. This genome's genes are matched to them by orthology.

Further reactions:
D-Glucose 6-phosphate <=> D-Fructose 6-phosphate (R00771, EC 5.3.1.9). Catalysed by glucose-6-phosphate isomerase: DCE79_04890.
D-Ornithine <=> 5-Amino-2-oxopentanoic acid. D-Ornithine + 2-Oxo acid <=> 5-Amino-2-oxopentanoic acid + D-Amino acid (R02459, EC 2.6.1.21). Catalysed by D-alanine transaminase: dat.
Glutathione <=> Cys-Gly. Glutathione + H2O <=> Cys-Gly + L-Glutamate (R00494, EC 3.4.19.13). Catalysed by gamma-glutamyltranspeptidase / glutathione hydrolase: DCE79_00700.
Cys-Gly <=> Glycine + L-Cysteine. Cys-Gly + H2O <=> L-Cysteine + Glycine (R00899, EC 3.4.11.1). Catalysed by leucyl aminopeptidase: DCE79_14140.
Glutathione <=> (5-L-Glutamyl)-L-amino acid. Glutathione + L-Amino acid <=> Cys-Gly + (5-L-Glutamyl)-L-amino acid (R01262, EC 2.3.2.2). Catalysed by gamma-glutamyltranspeptidase / glutathione hydrolase: DCE79_00700.
R-S-Glutathione <=> R-S-Cysteinylglycine. R-S-Glutathione + H2O <=> R-S-Cysteinylglycine + L-Glutamate (R03916, EC 2.3.2.2). Catalysed by gamma-glutamyltranspeptidase / glutathione hydrolase: DCE79_00700.
R-S-Cysteinylglycine <=> S-Substituted L-cysteine. R-S-Cysteinylglycine + H2O <=> S-Substituted L-cysteine + Glycine (R04951, EC 3.4.11.1). Catalysed by leucyl aminopeptidase: DCE79_14140.
Glutathione disulfide <=> Glutathione. Hydrogen peroxide + 2 Glutathione <=> Glutathione disulfide + 2 H2O (R00274, EC 1.11.1.9). Catalysed by glutathione peroxidase: DCE79_05660, DCE79_11755.
Nitroalkane <=> Nitrite. Ethylnitronate + Oxygen + Reduced FMN <=> Acetaldehyde + Nitrite + FMN + H2O (R00025, EC 1.13.12.16). Catalysed by nitronate monooxygenase: DCE79_05000, DCE79_11310.
(R)-Malate <=> Pyruvate. (R)-Malate + NAD+ <=> Pyruvate + CO2 + NADH + H+ (R00215, EC 1.1.1.83). Catalysed by tartrate dehydrogenase/decarboxylase / D-malate dehydrogenase: DCE79_08620.
4-Carboxy-4-hydroxy-2-oxoadipate <=> Oxaloacetate. 4-Carboxy-4-hydroxy-2-oxoadipate <=> Oxaloacetate + Pyruvate (R00350, EC 4.1.3.17). Catalysed by 4-hydroxy-4-methyl-2-oxoglutarate aldolase: DCE79_01620.
4-Hydroxy-2-oxoglutarate <=> Glyoxylate. 4-Hydroxy-2-oxoglutarate <=> Pyruvate + Glyoxylate (R00470, EC 4.1.3.42). Catalysed by 2-dehydro-3-deoxyphosphogluconate aldolase / (4S)-4-hydroxy-2-oxoglutarate aldolase: DCE79_07610, DCE79_10250.
L-Asparagine <=> L-Aspartate. L-Asparagine + H2O <=> L-Aspartate + Ammonia (R00485, EC 3.5.1.1). Catalysed by L-asparaginase: DCE79_05950.
Formamide <=> Ammonia. Formamide + H2O <=> Formate + Ammonia (R00524, EC 3.5.1.49). Catalysed by formamidase: DCE79_00765.
L-Asparagine <=> L-Aspartate. ATP + L-Aspartate + L-Glutamine + H2O <=> AMP + Diphosphate + L-Asparagine + L-Glutamate (R00578, EC 6.3.5.4). Catalysed by asparagine synthase (glutamine-hydrolysing): asnB (DCE79_00065).
ITP <=> IDP. ITP + H2O <=> IDP + Orthophosphate (R00719, EC 3.6.1.73). Catalysed by inosine/xanthosine triphosphatase: yjjX (DCE79_13585).
ITP <=> IMP. ITP + H2O <=> IMP + Diphosphate (R00720, EC 3.6.1.66). Catalysed by XTP/dITP diphosphohydrolase: DCE79_12945.
ITP <=> IDP. ATP + IDP <=> ADP + ITP (R00722, EC 2.7.4.6). Catalysed by nucleoside-diphosphate kinase: DCE79_06055.
Ethanol <=> Acetaldehyde. Ethanol + NAD+ <=> Acetaldehyde + NADH + H+ (R00754, EC 1.1.1.1). Catalysed by S-(hydroxymethyl)glutathione dehydrogenase / alcohol dehydrogenase: DCE79_11540.
D-Ribose <=> D-Ribose 5-phosphate. ATP + D-Ribose <=> ADP + D-Ribose 5-phosphate (R01051, EC 2.7.1.15). Catalysed by ribokinase: rbsK (DCE79_06525).
ADP-ribose <=> D-Ribose 5-phosphate. ADP-ribose + H2O <=> AMP + D-Ribose 5-phosphate (R01054, EC 3.6.1.13, 3.6.1.-). Catalysed by ADP-ribose diphosphatase: DCE79_05390.
Butanal <=> Butanoyl-CoA. Butanal + CoA + NAD+ <=> Butanoyl-CoA + NADH + H+ (R01172, EC 1.2.1.10, 1.2.1.87). Catalysed by acetaldehyde dehydrogenase (acetylating): DCE79_07495; acetaldehyde/propanal dehydrogenase: DCE79_01750.
O-Acetyl-L-homoserine <=> L-Homocysteine. O-Acetyl-L-homoserine + Hydrogen sulfide <=> L-Homocysteine + Acetate (R01287, EC 2.5.1.49). Catalysed by O-acetylhomoserine (thiol)-lyase: DCE79_01355.
2-Oxosuccinamate <=> Oxaloacetate. 2-Oxosuccinamate + H2O <=> Oxaloacetate + Ammonia (R00348, EC 3.5.1.3). Catalysed by omega-amidase: DCE79_01960.
Acyl-[acyl-carrier protein] <=> trans-2,3-Dehydroacyl-[acyl-carrier protein]. Acyl-[acyl-carrier protein] + NADP+ <=> trans-2,3-Dehydroacyl-[acyl-carrier protein] + NADPH + H+ (R01404, EC 1.3.1.10). Catalysed by enoyl-[acyl-carrier protein] reductase I: fabI.
1,4-beta-D-Xylan <=> D-Xylose. D-Xylose + 1,4-beta-D-Xylan <=> 1,4-beta-D-Xylan + H2O (R01433, EC 3.2.1.37). Catalysed by xylan 1,4-beta-xylosidase: DCE79_10550.
D-Xylose <=> D-Xylonolactone. D-Xylose + NAD+ <=> D-Xylonolactone + NADH + H+ (R01429, EC 1.1.1.121, 1.1.1.175). Catalysed by D-xylose 1-dehydrogenase (NADP+, D-xylono-1,5-lactone-forming): DCE79_14580.
D-Xylose <=> D-Xylonolactone. D-Xylose + NADP+ <=> D-Xylonolactone + NADPH + H+ (R01430, EC 1.1.1.179). Catalysed by D-xylose 1-dehydrogenase (NADP+, D-xylono-1,5-lactone-forming): DCE79_14580.
D-Xylose <=> D-Xylulose (R01432, EC 5.3.1.5). Catalysed by xylose isomerase: xylA.
Cob(I)alamin <=> Cobamide coenzyme. ATP + Cob(I)alamin <=> Triphosphate + Cobamide coenzyme (R01492, EC 2.5.1.17). Catalysed by cob(I)alamin adenosyltransferase: DCE79_02215, DCE79_05245.
Deoxycytidine <=> dCMP. dCMP + H2O <=> Deoxycytidine + Orthophosphate (R01664, EC 3.1.3.5). Catalysed by 5'-nucleotidase: DCE79_14240.
Deoxycytidine <=> dCMP. ATP + Deoxycytidine <=> ADP + dCMP (R01666, EC 2.7.1.74). Catalysed by deoxyadenosine/deoxycytidine kinase: DCE79_00120.
(R)-S-Lactoylglutathione <=> (R)-Lactate. (R)-S-Lactoylglutathione + H2O <=> Glutathione + (R)-Lactate (R01736, EC 3.1.2.6). Catalysed by hydroxyacylglutathione hydrolase: DCE79_05085, DCE79_11705.
2-Keto-D-gluconic acid <=> D-Gluconic acid. D-Gluconic acid + FAD <=> 2-Keto-D-gluconic acid + FADH2 (R01741, EC 1.1.99.3). Catalysed by gluconate 2-dehydrogenase alpha chain: DCE79_12740, DCE79_15135; gluconate 2-dehydrogenase gamma chain: DCE79_12745, DCE79_15140.
O-Acetyl-L-homoserine <=> L-Homoserine. Acetyl-CoA + L-Homoserine <=> CoA + O-Acetyl-L-homoserine (R01776, EC 2.3.1.31). Catalysed by homoserine O-succinyltransferase/O-acetyltransferase: DCE79_09115.
O-Acetyl-L-homoserine <=> L-Homocysteine. O-Acetyl-L-homoserine + Thiosulfate + Thioredoxin + H+ <=> L-Homocysteine + Sulfite + Thioredoxin disulfide + Acetate (R02026). Catalysed by cystathionine gamma-synthase: DCE79_08435; O-acetylhomoserine (thiol)-lyase: DCE79_01355.
Imidazole-4-acetaldehyde <=> Imidazole-4-acetate. Imidazole-4-acetaldehyde + NAD+ + H2O <=> Imidazole-4-acetate + NADH + H+ (R04065, EC 1.2.1.3). Catalysed by aldehyde dehydrogenase (NAD+): DCE79_03375.
D-Mannitol 1-phosphate <=> D-Fructose 6-phosphate. D-Mannitol 1-phosphate + NAD+ <=> D-Fructose 6-phosphate + NADH + H+ (R00758, EC 1.1.1.17). Catalysed by mannitol-1-phosphate 5-dehydrogenase: DCE79_06805.
Nicotinamide-beta-riboside <=> Nicotinamide. Nicotinamide-beta-riboside + Orthophosphate <=> Nicotinamide + alpha-D-Ribose 1-phosphate (R02294, EC 2.4.2.1). Catalysed by purine-nucleoside phosphorylase: deoD.
Nicotinamide-beta-riboside <=> Nicotinamide D-ribonucleotide. Nicotinamide D-ribonucleotide + H2O <=> Nicotinamide-beta-riboside + Orthophosphate (R02323, EC 3.1.3.5). Catalysed by 5'-nucleotidase: DCE79_14240.
Nicotinamide D-ribonucleotide <=> NAD+. ATP + Nicotinamide D-ribonucleotide <=> Diphosphate + NAD+ (R00137, EC 2.7.7.18). Catalysed by nicotinate-nucleotide adenylyltransferase: nadD.
Deoxycytidine <=> Deoxyuridine. Deoxycytidine + H2O <=> Deoxyuridine + Ammonia (R02485, EC 3.5.4.5). Catalysed by cytidine deaminase: DCE79_05065.
Deoxyuridine <=> dUMP. ATP + Deoxyuridine <=> ADP + dUMP (R02099, EC 2.7.1.21). Catalysed by thymidine kinase: DCE79_02305.
Deoxyuridine <=> dUMP. dUMP + H2O <=> Deoxyuridine + Orthophosphate (R02102, EC 3.1.3.5). Catalysed by 5'-nucleotidase: DCE79_14240.
Deoxyuridine <=> Uracil. Deoxyuridine + Orthophosphate <=> Uracil + 2-Deoxy-D-ribose 1-phosphate (R02484, EC 2.4.2.2, 2.4.2.1). Catalysed by pyrimidine-nucleoside phosphorylase: deoA; purine-nucleoside phosphorylase: deoD.
(R)-S-Lactoylglutathione <=> Methylglyoxal. (R)-S-Lactoylglutathione <=> Glutathione + Methylglyoxal (R02530, EC 4.4.1.5). Catalysed by lactoylglutathione lyase: DCE79_06700, DCE79_08035.
Mannitol <=> D-Mannitol 1-phosphate. Protein N(pi)-phospho-L-histidine + Mannitol <=> Protein histidine + D-Mannitol 1-phosphate (R02704, EC 2.7.1.197). Catalysed by mannitol PTS system EIIA component: DCE79_06800; mannitol PTS system EIICBA or EIICB component: DCE79_06795.
beta-D-Fructose 6-phosphate <=> alpha-D-Glucose 6-phosphate. alpha-D-Glucose 6-phosphate <=> beta-D-Fructose 6-phosphate (R02740, EC 5.3.1.9). Catalysed by glucose-6-phosphate isomerase: DCE79_04890.
2-Deoxy-D-ribose 1-phosphate <=> 2-Deoxy-D-ribose 5-phosphate (R02749, EC 5.4.2.7). Catalysed by phosphopentomutase: deoB.
2-Deoxy-D-ribose 5-phosphate <=> D-Glyceraldehyde 3-phosphate. 2-Deoxy-D-ribose 5-phosphate <=> D-Glyceraldehyde 3-phosphate + Acetaldehyde (R01066, EC 4.1.2.4). Catalysed by deoxyribose-phosphate aldolase: DCE79_04975.
2-Deoxy-D-ribose 5-phosphate <=> Deoxyribose. 2-Deoxy-D-ribose 5-phosphate + ADP <=> Deoxyribose + ATP (R02750, EC 2.7.1.15). Catalysed by ribokinase: rbsK.
3-Oxoacyl-[acyl-carrier protein] <=> (3R)-3-Hydroxyacyl-[acyl-carrier protein]. (3R)-3-Hydroxyacyl-[acyl-carrier protein] + NADP+ <=> 3-Oxoacyl-[acyl-carrier protein] + NADPH + H+ (R02767, EC 1.1.1.100). Catalysed by 3-oxoacyl-[acyl-carrier protein] reductase: DCE79_01240, DCE79_04220, DCE79_04725, DCE79_08120, DCE79_08270.
(3R)-3-Hydroxyacyl-[acyl-carrier protein] <=> trans-2,3-Dehydroacyl-[acyl-carrier protein]. (3R)-3-Hydroxyacyl-[acyl-carrier protein] <=> trans-2,3-Dehydroacyl-[acyl-carrier protein] + H2O (R10208, EC 4.2.1.59). Catalysed by 3-hydroxyacyl-[acyl-carrier-protein] dehydratase: fabZ.
UDP-N-acetylmuramoyl-L-alanine <=> UDP-N-acetylmuramoyl-L-alanyl-D-glutamate. ATP + UDP-N-acetylmuramoyl-L-alanine + D-Glutamate <=> ADP + Orthophosphate + UDP-N-acetylmuramoyl-L-alanyl-D-glutamate (R02783, EC 6.3.2.9). Catalysed by UDP-N-acetylmuramoylalanine--D-glutamate ligase: DCE79_03900.
UDP-N-acetylmuramoyl-L-alanyl-D-glutamate <=> UDP-N-acetylmuramoyl-L-alanyl-gamma-D-glutamyl-L-lysine. ATP + UDP-N-acetylmuramoyl-L-alanyl-D-glutamate + L-Lysine <=> ADP + Orthophosphate + UDP-N-acetylmuramoyl-L-alanyl-gamma-D-glutamyl-L-lysine (R02786, EC 6.3.2.7). Catalysed by UDP-N-acetylmuramoyl-L-alanyl-D-glutamate-L-lysine ligase: DCE79_03385.
UDP-N-acetylmuramoyl-L-alanyl-gamma-D-glutamyl-L-lysine <=> UDPMurNAc(oyl-L-Ala-D-gamma-Glu-L-Lys-D-Ala-D-Ala). ATP + UDP-N-acetylmuramoyl-L-alanyl-gamma-D-glutamyl-L-lysine + D-Alanyl-D-alanine <=> ADP + Orthophosphate + UDPMurNAc(oyl-L-Ala-D-gamma-Glu-L-Lys-D-Ala-D-Ala) (R04573, EC 6.3.2.10). Catalysed by UDP-N-acetylmuramoyl-tripeptide--D-alanyl-D-alanine ligase: DCE79_09140, DCE79_09155, DCE79_09165, DCE79_16965.
UDPMurNAc(oyl-L-Ala-D-gamma-Glu-L-Lys-D-Ala-D-Ala) <=> MurAc(oyl-L-Ala-D-gamma-Glu-L-Lys-D-Ala-D-Ala)-diphospho-undecaprenol. UDPMurNAc(oyl-L-Ala-D-gamma-Glu-L-Lys-D-Ala-D-Ala) + di-trans,poly-cis-Undecaprenyl phosphate <=> UMP + MurAc(oyl-L-Ala-D-gamma-Glu-L-Lys-D-Ala-D-Ala)-diphospho-undecaprenol (R05629, EC 2.7.8.13). Catalysed by phospho-N-acetylmuramoyl-pentapeptide-transferase: DCE79_03895.
MurAc(oyl-L-Ala-D-gamma-Glu-L-Lys-D-Ala-D-Ala)-diphospho-undecaprenol <=> Undecaprenyl-diphospho-N-acetylmuramoyl-(N-acetylglucosamine)-L-alanyl-gamma-D-glutamyl-L-lysyl-D-alanyl-D-alanine. MurAc(oyl-L-Ala-D-gamma-Glu-L-Lys-D-Ala-D-Ala)-diphospho-undecaprenol + UDP-N-acetyl-alpha-D-glucosamine <=> Undecaprenyl-diphospho-N-acetylmuramoyl-(N-acetylglucosamine)-L-alanyl-gamma-D-glutamyl-L-lysyl-D-alanyl-D-alanine + UDP (R05662, EC 2.4.1.227). Catalysed by UDP-N-acetylglucosamine--N-acetylmuramyl-(pentapeptide) pyrophosphoryl-undecaprenol N-acetylglucosamine transferase: DCE79_08725.
XTP <=> Xanthosine 5'-phosphate. XTP + H2O <=> Xanthosine 5'-phosphate + Diphosphate (R02720, EC 3.6.1.66). Catalysed by XTP/dITP diphosphohydrolase: DCE79_12945.
Pantetheine <=> Pantetheine 4'-phosphate. ATP + Pantetheine <=> ADP + Pantetheine 4'-phosphate (R02971, EC 2.7.1.33). Catalysed by type III pantothenate kinase: DCE79_00440; type II pantothenate kinase: DCE79_06450.
UDP-N-acetylmuramoyl-L-alanine <=> UDP-N-acetylmuramate. ATP + UDP-N-acetylmuramate + L-Alanine <=> ADP + Orthophosphate + UDP-N-acetylmuramoyl-L-alanine (R03193, EC 6.3.2.8). Catalysed by UDP-N-acetylmuramate--alanine ligase: DCE79_13560.
O-Acetyl-L-homoserine <=> L-Cystathionine. O-Acetyl-L-homoserine + L-Cysteine <=> L-Cystathionine + Acetate (R03217, EC 2.5.1.48). Catalysed by cystathionine gamma-synthase: DCE79_08435.
4-Trimethylammoniobutanal <=> 4-Trimethylammoniobutanoate. 4-Trimethylammoniobutanal + NAD+ + H2O <=> 4-Trimethylammoniobutanoate + NADH + H+ (R03283, EC 1.2.1.3). Catalysed by aldehyde dehydrogenase (NAD+): DCE79_03375.
3-Hydroxyphenylacetate <=> 3,4-Dihydroxyphenylacetate. 3-Hydroxyphenylacetate + Oxygen + NADH + H+ <=> 3,4-Dihydroxyphenylacetate + NAD+ + H2O (R03299, EC 1.14.14.9). Catalysed by 4-hydroxyphenylacetate 3-monooxygenase: hpaB; anthranilate 3-monooxygenase (FAD) / 4-hydroxyphenylacetate 3-monooxygenase: DCE79_01715.
2',3'-Cyclic AMP <=> 3'-AMP. 2',3'-Cyclic AMP + H2O <=> 3'-AMP (R03537, EC 3.1.4.16). Catalysed by 2',3'-cyclic-nucleotide 2'-phosphodiesterase / 3'-nucleotidase: DCE79_05310, DCE79_05785, DCE79_08365; 2',3'-cyclic-nucleotide 2'-phosphodiesterase: DCE79_04765.
3'-AMP <=> Adenosine. 3'-AMP + H2O <=> Adenosine + Orthophosphate (R01562, EC 3.1.3.6). Catalysed by 2',3'-cyclic-nucleotide 2'-phosphodiesterase / 3'-nucleotidase: DCE79_05310, DCE79_05785, DCE79_08365.
2',3'-Cyclic UMP <=> 3'-UMP. 2',3'-Cyclic UMP + H2O <=> 3'-UMP (R03538, EC 3.1.4.16). Catalysed by 2',3'-cyclic-nucleotide 2'-phosphodiesterase / 3'-nucleotidase: DCE79_05310, DCE79_05785, DCE79_08365; 2',3'-cyclic-nucleotide 2'-phosphodiesterase: DCE79_04765.
3'-UMP <=> Uridine. 3'-UMP + H2O <=> Uridine + Orthophosphate (R01877, EC 3.1.3.6). Catalysed by 2',3'-cyclic-nucleotide 2'-phosphodiesterase / 3'-nucleotidase: DCE79_05310, DCE79_05785, DCE79_08365.
Carbamate <=> Carbamoyl phosphate. ATP + Carbamate <=> ADP + Carbamoyl phosphate (R01395, EC 6.3.5.5). Catalysed by carbamoyl-phosphate synthase large subunit: DCE79_04035; carbamoyl-phosphate synthase small subunit: DCE79_04030.
D-Allose 6-phosphate <=> D-Allulose 6-phosphate (R09030, EC 5.3.1.6). Catalysed by ribose 5-phosphate isomerase B: rpiB.
L-Selenocysteine <=> L-Alanine + Hydrogen selenide. L-Selenocysteine + Reduced acceptor <=> Hydrogen selenide + L-Alanine + Acceptor (R03599, EC 4.4.1.16). Catalysed by cysteine desulfurase / selenocysteine lyase: DCE79_14265.
Hydrogen selenide <=> Selenophosphoric acid. ATP + Hydrogen selenide + H2O <=> AMP + Selenophosphoric acid + Orthophosphate (R03595, EC 2.7.9.3). Catalysed by selenide, water dikinase: selD (DCE79_14820).
Glutaminyl-tRNA <=> L-Glutamyl-tRNA(Gln). Glutaminyl-tRNA + L-Glutamate + Orthophosphate + ADP <=> L-Glutamyl-tRNA(Gln) + L-Glutamine + ATP + H2O (R03905, EC 6.3.5.7). Catalysed by aspartyl-tRNA(Asn)/glutamyl-tRNA(Gln) amidotransferase subunit A: gatA (DCE79_16380); aspartyl-tRNA(Asn)/glutamyl-tRNA(Gln) amidotransferase subunit B: DCE79_16375; aspartyl-tRNA(Asn)/glutamyl-tRNA(Gln) amidotransferase subunit C: DCE79_16385.
L-Glutamyl-tRNA(Gln) <=> L-Glutamate. ATP + L-Glutamate + tRNA(Gln) <=> AMP + Diphosphate + L-Glutamyl-tRNA(Gln) (R03651, EC 6.1.1.24). Catalysed by nondiscriminating glutamyl-tRNA synthetase: DCE79_18000.
2',3'-Cyclic CMP <=> 3'-CMP. 2',3'-Cyclic CMP + H2O <=> 3'-CMP (R03929, EC 3.1.4.16). Catalysed by 2',3'-cyclic-nucleotide 2'-phosphodiesterase / 3'-nucleotidase: DCE79_05310, DCE79_05785, DCE79_08365; 2',3'-cyclic-nucleotide 2'-phosphodiesterase: DCE79_04765.
3'-CMP <=> Cytidine. 3'-CMP + H2O <=> Cytidine + Orthophosphate (R02370, EC 3.1.3.6). Catalysed by 2',3'-cyclic-nucleotide 2'-phosphodiesterase / 3'-nucleotidase: DCE79_05310, DCE79_05785, DCE79_08365.
(2S,3S)-3-Hydroxy-2-methylbutanoyl-CoA <=> 2-Methylacetoacetyl-CoA. (2S,3S)-3-Hydroxy-2-methylbutanoyl-CoA + NAD+ <=> 2-Methylacetoacetyl-CoA + NADH + H+ (R04203, EC 1.1.1.35). Catalysed by 3-hydroxyacyl-CoA dehydrogenase: DCE79_07655.
2-Methylbut-2-enoyl-CoA <=> (S)-2-Methylbutanoyl-CoA. (S)-2-Methylbutanoyl-CoA + Acceptor <=> 2-Methylbut-2-enoyl-CoA + Reduced acceptor (R03172, EC 1.3.8.1, 1.3.8.7). Catalysed by butyryl-CoA dehydrogenase: DCE79_02240; acyl-CoA dehydrogenase: DCE79_16015.
4-Carboxy-4-hydroxy-2-oxoadipate <=> (1E)-4-Oxobut-1-ene-1,2,4-tricarboxylate. 4-Carboxy-4-hydroxy-2-oxoadipate <=> (1E)-4-Oxobut-1-ene-1,2,4-tricarboxylate + H2O (R04478, EC 4.2.1.83). Catalysed by 4-oxalomesaconate hydratase: DCE79_01615.
5-Hydroxyindoleacetaldehyde <=> 5-Hydroxyindoleacetate. 5-Hydroxyindoleacetaldehyde + NAD+ + H2O <=> 5-Hydroxyindoleacetate + H+ + NADH (R04903, EC 1.2.1.3). Catalysed by aldehyde dehydrogenase (NAD+): DCE79_03375.
L-Selenocysteine <=> L-Selenocystathionine. O-Phosphorylhomoserine + L-Selenocysteine <=> L-Selenocystathionine + Orthophosphate (R04944, EC 2.5.1.48). Catalysed by cystathionine gamma-synthase: DCE79_08435.
L-Selenocystathionine <=> Selenohomocysteine. L-Selenocystathionine + H2O <=> Selenohomocysteine + Ammonia + Pyruvate (R04941, EC 4.4.1.13). Catalysed by cysteine-S-conjugate beta-lyase: DCE79_08430; cysteine-S-conjugate beta-lyase: DCE79_14105.
Selenohomocysteine <=> L-Selenomethionine. Selenohomocysteine + 5-Methyltetrahydropteroyltri-L-glutamate <=> L-Selenomethionine + Tetrahydropteroyltri-L-glutamate (R09365, EC 2.1.1.13). Catalysed by 5-methyltetrahydrofolate--homocysteine methyltransferase: metH; methionine synthase / methylenetetrahydrofolate reductase (NADH): DCE79_16650.
L-Selenomethionine <=> Selenomethionyl-tRNA(Met). ATP + L-Selenomethionine + tRNA(Met) <=> AMP + Diphosphate + Selenomethionyl-tRNA(Met) (R04773, EC 6.1.1.10). Catalysed by methionyl-tRNA synthetase: DCE79_00270, DCE79_10080.
L-Selenocysteine <=> L-Selenocystathionine. O-Succinyl-L-homoserine + L-Selenocysteine <=> L-Selenocystathionine + Succinate (R04946, EC 2.5.1.48). Catalysed by cystathionine gamma-synthase: DCE79_08435.
2',3'-Cyclic GMP <=> Guanosine 3'-phosphate. 2',3'-Cyclic GMP + H2O <=> Guanosine 3'-phosphate (R05135, EC 3.1.4.16). Catalysed by 2',3'-cyclic-nucleotide 2'-phosphodiesterase / 3'-nucleotidase: DCE79_05310, DCE79_05785, DCE79_08365; 2',3'-cyclic-nucleotide 2'-phosphodiesterase: DCE79_04765.
Guanosine 3'-phosphate <=> Guanosine. Guanosine 3'-phosphate + H2O <=> Guanosine + Orthophosphate (R02148, EC 3.1.3.6). Catalysed by 2',3'-cyclic-nucleotide 2'-phosphodiesterase / 3'-nucleotidase: DCE79_05310, DCE79_05785, DCE79_08365.
trans-3-Chloroacrylic acid <=> trans-3-Chloroallyl aldehyde. trans-3-Chloroallyl aldehyde + H2O <=> trans-3-Chloroacrylic acid + 2 H+ (R05237, EC 1.2.1.3). Catalysed by aldehyde dehydrogenase (NAD+): DCE79_03375.
trans-3-Chloroallyl aldehyde <=> trans-3-Chloro-2-propene-1-ol. trans-3-Chloro-2-propene-1-ol + NAD+ <=> trans-3-Chloroallyl aldehyde + NADH + H+ (R05233, EC 1.1.1.1). Catalysed by S-(hydroxymethyl)glutathione dehydrogenase / alcohol dehydrogenase: DCE79_11540.
cis-3-Chloroacrylic acid <=> cis-3-Chloroallyl aldehyde. cis-3-Chloroallyl aldehyde + H2O <=> cis-3-Chloroacrylic acid + 2 H+ (R05238, EC 1.2.1.3). Catalysed by aldehyde dehydrogenase (NAD+): DCE79_03375.
cis-3-Chloroallyl aldehyde <=> cis-3-Chloro-2-propene-1-ol. cis-3-Chloro-2-propene-1-ol + NAD+ <=> cis-3-Chloroallyl aldehyde + NADH + H+ (R05234, EC 1.1.1.1). Catalysed by S-(hydroxymethyl)glutathione dehydrogenase / alcohol dehydrogenase: DCE79_11540.
Chloroacetic acid <=> Chloroacetaldehyde. Chloroacetaldehyde + NAD+ + H2O <=> Chloroacetic acid + NADH + H+ (R05286, EC 1.2.1.3). Catalysed by aldehyde dehydrogenase (NAD+): DCE79_03375.
Chloroacetic acid <=> Glycolate. Chloroacetic acid + H2O <=> Glycolate + Hydrochloric acid (R05287, EC 3.8.1.2). Catalysed by 2-haloacid dehalogenase: DCE79_17280.
4-Chlorocatechol <=> 5-Chloro-2-hydroxymuconic semialdehyde. 4-Chlorocatechol + Oxygen <=> 5-Chloro-2-hydroxymuconic semialdehyde (R05406, EC 1.13.11.2). Catalysed by catechol 2,3-dioxygenase: DCE79_15585.
(R,R)-Tartaric acid <=> 2-Hydroxy-3-oxosuccinate. (R,R)-Tartaric acid + NAD+ <=> 2-Hydroxy-3-oxosuccinate + NADH + H+ (R06180, EC 1.1.1.93). Catalysed by tartrate dehydrogenase/decarboxylase / D-malate dehydrogenase: DCE79_08620.
(R)-Lipoate <=> Lipoyl-AMP. ATP + (R)-Lipoate <=> Diphosphate + Lipoyl-AMP (R07770, EC 6.3.1.20). Catalysed by lipoate---protein ligase: DCE79_15320.
(S)-2-Aminobutanoate <=> 2-Oxobutanoate. (S)-2-Aminobutanoate + 2-Oxoglutarate <=> 2-Oxobutanoate + L-Glutamate (R10991, EC 2.6.1.42). Catalysed by branched-chain amino acid aminotransferase: DCE79_05285.
(R)-Lipoate <=> Enzyme N6-(lipoyl)lysine. ATP + (R)-Lipoate + [Lipoyl-carrier protein]-L-lysine <=> Protein N6-(lipoyl)lysine + AMP + Diphosphate (R11143, EC 6.3.1.20). Catalysed by lipoate---protein ligase: DCE79_15320.
Acyl-[acyl-carrier protein] <=> Acyl phosphate. Acyl-[acyl-carrier protein] + Orthophosphate <=> Acyl phosphate + Acyl-carrier protein (R12240, EC 2.3.1.274). Catalysed by phosphate acyltransferase: DCE79_04210.
(R)-Lipoate <=> Lipoylprotein. ATP + (R)-Lipoate + Glycine cleavage system H <=> Lipoylprotein + AMP + Diphosphate (R12433, EC 6.3.1.20). Catalysed by lipoate---protein ligase: DCE79_15320.
Dihydrolipoate <=> Dihydrolipoyl-AMP. ATP + Dihydrolipoate <=> Dihydrolipoyl-AMP + Diphosphate (R12434). Catalysed by lipoate---protein ligase: DCE79_15320.
Acyl-[acyl-carrier protein] + Malonyl-[acyl-carrier protein] <=> 3-Oxoacyl-[acyl-carrier protein] + CO2 + Acyl-carrier protein (R02768, EC 2.3.1.179). Catalysed by 3-oxoacyl-[acyl-carrier-protein] synthase II: fabF.

Other genes on the map:
DCE79_02380: F0F1 ATP synthase subunit A [K02108]
atpF (DCE79_02390): ATP synthase F0 subunit B [K02109]
DCE79_02385: F0F1 ATP synthase subunit C [K02110]
DCE79_02400: F0F1 ATP synthase subunit alpha [K02111; EC 7.1.2.2, 7.2.2.1]
atpD (DCE79_02410): F0F1 ATP synthase subunit beta [K02112; EC 7.1.2.2, 7.2.2.1]
DCE79_02395: F0F1 ATP synthase subunit delta [K02113]
DCE79_02415: F0F1 ATP synthase subunit epsilon [K02114]
DCE79_02405: F0F1 ATP synthase subunit gamma [K02115]
DCE79_03735: cytochrome ubiquinol oxidase subunit I [K02274; EC 7.1.1.9]
DCE79_06305: hypothetical protein [K02274; EC 7.1.1.9]
DCE79_06330: cytochrome C [K02274; EC 7.1.1.9]
coxB (DCE79_03730): cytochrome c oxidase subunit II [K02275; EC 7.1.1.9]
DCE79_06335: cytochrome B5 [K02275; EC 7.1.1.9]
DCE79_03740: cytochrome (ubi)quinol oxidase subunit III [K02276; EC 7.1.1.9]
DCE79_03745: cytochrome B6 [K02277; EC 7.1.1.9]
nagB (DCE79_15610): glucosamine-6-phosphate deaminase [K02564; EC 3.5.99.6]
DCE79_13490: peptidoglycan glycosyltransferase [K03693]
DCE79_10430: pyridine nucleotide-disulfide oxidoreductase [K03885; EC 1.6.5.9]
DCE79_14195: FAD-dependent oxidoreductase [K03885; EC 1.6.5.9]
DCE79_06125: menaquinol-cytochrome C reductase [K03886; EC 7.1.1.8]
DCE79_06130: cytochrome b6 [K03887; EC 7.1.1.8]
DCE79_06135: cytochrome C oxidase Cbb3 [K03888; EC 7.1.1.8]
DCE79_06250: penicillin-binding protein [K05366; EC 2.4.99.28, 3.4.16.4]
DCE79_00060: D-alanyl-D-alanine carboxypeptidase [K07258; EC 3.4.16.4]
DCE79_05495: D-alanyl-D-alanine carboxypeptidase [K07258; EC 3.4.16.4]
dacB (DCE79_00850): D-alanyl-D-alanine carboxypeptidase/D-alanyl-D-alanine-endopeptidase [K07259; EC 3.4.16.4, 3.4.21.-]
dacB (DCE79_05210): D-alanyl-D-alanine carboxypeptidase/D-alanyl-D-alanine-endopeptidase [K07259; EC 3.4.16.4, 3.4.21.-]
DCE79_16995: D-alanyl-D-alanine carboxypeptidase [K07260; EC 3.4.17.14]
DCE79_03890: stage V sporulation protein D [K08384]
DCE79_03885: penicillin-binding protein [K08724]
DCE79_01955: LL-diaminopimelate aminotransferase [K08969; EC 2.6.1.117]
DCE79_14125: penicillin-binding protein [K18770; EC 2.4.99.28, 3.4.16.4]
DCE79_02145: penicillin-binding protein [K21464; EC 2.4.99.28, 3.4.16.4]
DCE79_07620: penicillin-binding protein [K21465]
DCE79_11915: penicillin-binding protein [K21465]

Modules complete in this genome:
Lysine biosynthesis, DAP dehydrogenase pathway, aspartate => lysine (M00526)
Lysine biosynthesis, DAP aminotransferase pathway, aspartate => lysine (M00527)
Valine/isoleucine biosynthesis, pyruvate => valine / 2-oxobutanoate => isoleucine (M00019)
Serine biosynthesis, glycerate-3P => serine (M00020)
Cysteine biosynthesis, serine => cysteine (M00021)
Shikimate pathway, phosphoenolpyruvate + erythrose-4P => chorismate (M00022)
Tryptophan biosynthesis, chorismate => tryptophan (M00023)
Histidine biosynthesis, PRPP => histidine (M00026)
Ornithine biosynthesis, glutamate => ornithine (M00028)
Pyrimidine degradation, uracil => beta-alanine, thymine => 3-aminoisobutanoate (M00046)
De novo purine biosynthesis, PRPP + glutamine => IMP (M00048)
Adenine ribonucleotide biosynthesis, IMP => ADP,ATP (M00049)
Guanine ribonucleotide biosynthesis, IMP => GDP,GTP (M00050)
Pyrimidine ribonucleotide biosynthesis, UMP => UDP/UTP,CDP/CTP (M00052)
Deoxyribonucleotide biosynthesis, ADP/GDP/CDP/UDP => dATP/dGTP/dCTP/dUTP (M00053)
beta-Oxidation, acyl-CoA synthesis (M00086)
C1-unit interconversion, prokaryotes (M00140)
Histidine degradation, histidine => N-formiminoglutamate => glutamate (M00045)
Citrate cycle, first carbon oxidation, oxaloacetate => 2-oxoglutarate (M00010)
Citrate cycle, second carbon oxidation, 2-oxoglutarate => oxaloacetate (M00011)
Glyoxylate cycle (M00012)
Glycolysis, core module involving three-carbon compounds (M00002)
Gluconeogenesis, oxaloacetate => fructose-6P (M00003)
PRPP biosynthesis, ribose-5P => PRPP (M00005)
Pantothenate biosynthesis, valine/L-aspartate => pantothenate (M00119)
Pentose phosphate pathway, non-oxidative phase, fructose-6P => ribose-5P (M00007)
Citrate cycle (TCA cycle, Krebs cycle) (M00009)
Proline biosynthesis, glutamate => proline (M00015)
Methionine biosynthesis, aspartate => homoserine => methionine (M00017)
Threonine biosynthesis, aspartate => homoserine => threonine (M00018)
Coenzyme A biosynthesis, pantothenate => CoA (M00120)
Cytochrome bc1 complex respiratory unit (M00151)
Cytochrome c oxidase, prokaryotes (M00155)
Glycine cleavage system (M00621)
Cytochrome aa3-600 menaquinol oxidase (M00416)
Isoleucine biosynthesis, threonine => 2-oxobutanoate => isoleucine (M00570)
Catechol meta-cleavage, catechol => acetyl-CoA / 4-methylcatechol => propanoyl-CoA (M00569)
F-type ATPase, prokaryotes and chloroplasts (M00157)
Leucine biosynthesis, 2-oxoisovalerate => 2-oxoisocaproate (M00432)
Fatty acid biosynthesis, initiation (M00082)
Fatty acid biosynthesis, elongation (M00083)
Pyruvate oxidation, pyruvate => acetyl-CoA (M00307)
beta-Oxidation (M00087)
Phosphatidylethanolamine (PE) biosynthesis, PA => PS => PE (M00093)
Arginine biosynthesis, ornithine => arginine (M00844)
Lipoic acid biosynthesis, animals and bacteria, octanoyl-ACP => dihydrolipoyl-H => dihydrolipoyl-E2 (M00883)
Pyrimidine deoxyribonucleotide biosynthesis, UDP => dTTP (M00938)
UDP-L-FucNAc biosynthesis, UDP-GlcNAc => UDP-L-FucNAc (M00923)
Proline degradation, proline => glutamate (M00970)
Proline metabolism (M00972)
Heme biosynthesis, bacteria, glutamyl-tRNA => coproporphyrin III => heme (M00926)
UDP-GlcNAc biosynthesis, prokaryotes, Fru-6P => UDP-GlcNAc (M00909)
UDP-MurNAc biosynthesis, Fru-6P => UDP-MurNAc (M00995)

Related pathways:
Glycolysis / Gluconeogenesis; Citrate cycle (TCA cycle); Pentose phosphate pathway; Pentose and glucuronate interconversions; Fructose and mannose metabolism; Galactose metabolism; Fatty acid biosynthesis; Fatty acid elongation; Fatty acid degradation; Steroid biosynthesis; Ubiquinone and other terpenoid-quinone biosynthesis; Oxidative phosphorylation; Arginine biosynthesis; Purine metabolism; Pyrimidine metabolism; Alanine, aspartate and glutamate metabolism; Glycine, serine and threonine metabolism; Monobactam biosynthesis; Cysteine and methionine metabolism; Valine, leucine and isoleucine degradation; Valine, leucine and isoleucine biosynthesis; Lysine biosynthesis; Lysine degradation; Penicillin and cephalosporin biosynthesis; Arginine and proline metabolism; Carbapenem biosynthesis; Histidine metabolism; Tyrosine metabolism; Phenylalanine metabolism; Chlorocyclohexane and chlorobenzene degradation; Benzoate degradation; Tryptophan metabolism; Phenylalanine, tyrosine and tryptophan biosynthesis; Novobiocin biosynthesis; beta-Alanine metabolism; Taurine and hypotaurine metabolism; Selenocompound metabolism; Cyanoamino acid metabolism; D-Amino acid metabolism; Glutathione metabolism; Starch and sucrose metabolism; Amino sugar and nucleotide sugar metabolism; Streptomycin biosynthesis; Polyketide sugar unit biosynthesis; Acarbose and validamycin biosynthesis; Lipopolysaccharide biosynthesis; O-Antigen nucleotide sugar biosynthesis; O-Antigen repeat unit biosynthesis; Exopolysaccharide biosynthesis; Peptidoglycan biosynthesis; Teichoic acid biosynthesis; Glycerolipid metabolism; Inositol phosphate metabolism; Glycerophospholipid metabolism; alpha-Linolenic acid metabolism; Pyruvate metabolism; Dioxin degradation; Xylene degradation; Chloroalkane and chloroalkene degradation; Naphthalene degradation; Glyoxylate and dicarboxylate metabolism; Propanoate metabolism; Butanoate metabolism; C5-Branched dibasic acid metabolism; One carbon pool by folate; Methane metabolism; Carbon fixation by Calvin cycle; Other carbon fixation pathways; Thiamine metabolism; Riboflavin metabolism; Vitamin B6 metabolism; Nicotinate and nicotinamide metabolism; Pantothenate and CoA biosynthesis; Biotin metabolism; Lipoic acid metabolism; Folate biosynthesis; Porphyrin metabolism; Terpenoid backbone biosynthesis; Pinene, camphor and geraniol degradation; Sesquiterpenoid and triterpenoid biosynthesis; Nitrogen metabolism; Sulfur metabolism; Biosynthesis of various plant secondary metabolites
